A KEGG organism pathway
Organism: Rhizobium binae (Prokaryotes > Bacteria > Alphaproteobacteria > Rhizobium) (part 1 of 10)
The steps and any description are KEGG's general ones. This genome's genes are matched to them by orthology.

Reaction sequence 1
Step 1: Acetyl-[acyl-carrier protein] + Malonyl-[acyl-carrier protein] <=> Acetoacetyl-[acp]. Acetyl-[acyl-carrier protein] + Malonyl-[acyl-carrier protein] <=> Acetoacetyl-[acp] + CO2 + Acyl-carrier protein (R04355, EC 2.3.1.179, 2.3.1.41). Catalysed by 3-oxoacyl-[acyl-carrier-protein] synthase I: fabB (J2J99_00720); 3-oxoacyl-[acyl-carrier-protein] synthase II: fabF (J2J99_07460), fabF (J2J99_11145), J2J99_12890, J2J99_12895.
Step 2: Acetoacetyl-[acp] <=> (3R)-3-Hydroxybutanoyl-[acyl-carrier protein]. (3R)-3-Hydroxybutanoyl-[acyl-carrier protein] + NADP+ <=> Acetoacetyl-[acp] + NADPH + H+ (R04533, EC 1.1.1.100). Catalysed by 3-oxoacyl-[acyl-carrier protein] reductase: J2J99_05620, J2J99_06925, fabG (J2J99_07450), J2J99_20475, J2J99_24750, J2J99_27715, J2J99_31065.
Step 3: (3R)-3-Hydroxybutanoyl-[acyl-carrier protein] <=> But-2-enoyl-[acyl-carrier protein]. (3R)-3-Hydroxybutanoyl-[acyl-carrier protein] <=> But-2-enoyl-[acyl-carrier protein] + H2O (R04428, EC 4.2.1.59). Catalysed by 3-hydroxyacyl-[acyl-carrier protein] dehydratase / trans-2-decenoyl-[acyl-carrier protein] isomerase: fabA (J2J99_00715); 3-hydroxyacyl-[acyl-carrier-protein] dehydratase: fabZ (J2J99_10060), J2J99_12900.
Step 4: But-2-enoyl-[acyl-carrier protein] <=> Butyryl-[acp]. Butyryl-[acp] + NAD+ <=> But-2-enoyl-[acyl-carrier protein] + NADH + H+ (R04429, EC 1.3.1.9). Catalysed by enoyl-[acyl-carrier protein] reductase I: fabI (J2J99_00725), fabI (J2J99_04945), fabI (J2J99_13890). Alternatively: Butyryl-[acp] + NADP+ <=> But-2-enoyl-[acyl-carrier protein] + NADPH + H+ (R04430, EC 1.3.1.10). Catalysed by enoyl-[acyl-carrier protein] reductase I: fabI.
Step 5: Butyryl-[acp] + Malonyl-[acyl-carrier protein] <=> 3-Oxohexanoyl-[acp]. Butyryl-[acp] + Malonyl-[acyl-carrier protein] <=> 3-Oxohexanoyl-[acp] + CO2 + Acyl-carrier protein (R04952, EC 2.3.1.179, 2.3.1.41). Catalysed by 3-oxoacyl-[acyl-carrier-protein] synthase I: fabB; 3-oxoacyl-[acyl-carrier-protein] synthase II: fabF, J2J99_12890, J2J99_12895.
Step 6: 3-Oxohexanoyl-[acp] <=> (3R)-3-Hydroxyhexanoyl-[acyl-carrier protein]. (3R)-3-Hydroxyhexanoyl-[acyl-carrier protein] + NADP+ <=> 3-Oxohexanoyl-[acp] + NADPH + H+ (R04953, EC 1.1.1.100). Catalysed by 3-oxoacyl-[acyl-carrier protein] reductase: J2J99_05620, J2J99_06925, fabG, J2J99_20475, J2J99_24750, J2J99_27715, J2J99_31065.
Step 7: (3R)-3-Hydroxyhexanoyl-[acyl-carrier protein] <=> trans-Hex-2-enoyl-[acp]. (3R)-3-Hydroxyhexanoyl-[acyl-carrier protein] <=> trans-Hex-2-enoyl-[acp] + H2O (R04954, EC 4.2.1.59). Catalysed by 3-hydroxyacyl-[acyl-carrier protein] dehydratase / trans-2-decenoyl-[acyl-carrier protein] isomerase: fabA; 3-hydroxyacyl-[acyl-carrier-protein] dehydratase: fabZ, J2J99_12900.
Step 8: trans-Hex-2-enoyl-[acp] <=> Hexanoyl-[acp]. Hexanoyl-[acp] + NAD+ <=> trans-Hex-2-enoyl-[acp] + NADH + H+ (R04955, EC 1.3.1.9). Catalysed by enoyl-[acyl-carrier protein] reductase I: fabI. Alternatively: Hexanoyl-[acp] + NADP+ <=> trans-Hex-2-enoyl-[acp] + NADPH + H+ (R04956, EC 1.3.1.10). Catalysed by enoyl-[acyl-carrier protein] reductase I: fabI.
Step 9: Hexanoyl-[acp] + Malonyl-[acyl-carrier protein] <=> 3-Oxooctanoyl-[acp]. Hexanoyl-[acp] + Malonyl-[acyl-carrier protein] <=> 3-Oxooctanoyl-[acp] + CO2 + Acyl-carrier protein (R04957, EC 2.3.1.179, 2.3.1.41). Catalysed by 3-oxoacyl-[acyl-carrier-protein] synthase I: fabB; 3-oxoacyl-[acyl-carrier-protein] synthase II: fabF, J2J99_12890, J2J99_12895.
Step 10: 3-Oxooctanoyl-[acp] <=> (3R)-3-Hydroxyoctanoyl-[acyl-carrier protein]. (3R)-3-Hydroxyoctanoyl-[acyl-carrier protein] + NADP+ <=> 3-Oxooctanoyl-[acp] + NADPH + H+ (R04536, EC 1.1.1.100). Catalysed by 3-oxoacyl-[acyl-carrier protein] reductase: J2J99_05620, J2J99_06925, fabG, J2J99_20475, J2J99_24750, J2J99_27715, J2J99_31065.
Step 11: (3R)-3-Hydroxyoctanoyl-[acyl-carrier protein] <=> trans-Oct-2-enoyl-[acp]. (3R)-3-Hydroxyoctanoyl-[acyl-carrier protein] <=> trans-Oct-2-enoyl-[acp] + H2O (R04537, EC 4.2.1.59). Catalysed by 3-hydroxyacyl-[acyl-carrier protein] dehydratase / trans-2-decenoyl-[acyl-carrier protein] isomerase: fabA; 3-hydroxyacyl-[acyl-carrier-protein] dehydratase: fabZ, J2J99_12900.
Step 12: trans-Oct-2-enoyl-[acp] <=> Octanoyl-[acp]. Octanoyl-[acp] + NAD+ <=> trans-Oct-2-enoyl-[acp] + NADH + H+ (R04958, EC 1.3.1.9). Catalysed by enoyl-[acyl-carrier protein] reductase I: fabI. Alternatively: Octanoyl-[acp] + NADP+ <=> trans-Oct-2-enoyl-[acp] + NADPH + H+ (R04959, EC 1.3.1.10). Catalysed by enoyl-[acyl-carrier protein] reductase I: fabI.
Step 13: Octanoyl-[acp] + Malonyl-[acyl-carrier protein] <=> 3-Oxodecanoyl-[acp]. Octanoyl-[acp] + Malonyl-[acyl-carrier protein] <=> 3-Oxodecanoyl-[acp] + CO2 + Acyl-carrier protein (R04960, EC 2.3.1.179, 2.3.1.41). Catalysed by 3-oxoacyl-[acyl-carrier-protein] synthase I: fabB; 3-oxoacyl-[acyl-carrier-protein] synthase II: fabF, J2J99_12890, J2J99_12895.
Step 14: 3-Oxodecanoyl-[acp] <=> (3R)-3-Hydroxydecanoyl-[acyl-carrier protein]. (3R)-3-Hydroxydecanoyl-[acyl-carrier protein] + NADP+ <=> 3-Oxodecanoyl-[acp] + NADPH (R04534, EC 1.1.1.100). Catalysed by 3-oxoacyl-[acyl-carrier protein] reductase: J2J99_05620, J2J99_06925, fabG, J2J99_20475, J2J99_24750, J2J99_27715, J2J99_31065.
Step 15: (3R)-3-Hydroxydecanoyl-[acyl-carrier protein] <=> trans-Dec-2-enoyl-[acp]. (3R)-3-Hydroxydecanoyl-[acyl-carrier protein] <=> trans-Dec-2-enoyl-[acp] + H2O (R04535, EC 4.2.1.59). Catalysed by 3-hydroxyacyl-[acyl-carrier protein] dehydratase / trans-2-decenoyl-[acyl-carrier protein] isomerase: fabA; 3-hydroxyacyl-[acyl-carrier-protein] dehydratase: fabZ, J2J99_12900.
Step 16: trans-Dec-2-enoyl-[acp] <=> Decanoyl-[acp]. Decanoyl-[acp] + NAD+ <=> trans-Dec-2-enoyl-[acp] + NADH + H+ (R04961, EC 1.3.1.9). Catalysed by enoyl-[acyl-carrier protein] reductase I: fabI. Alternatively: Decanoyl-[acp] + NADP+ <=> trans-Dec-2-enoyl-[acp] + NADPH + H+ (R04962, EC 1.3.1.10). Catalysed by enoyl-[acyl-carrier protein] reductase I: fabI.
Step 17: Decanoyl-[acp] + Malonyl-[acyl-carrier protein] <=> 3-Oxododecanoyl-[acp]. Decanoyl-[acp] + Malonyl-[acyl-carrier protein] <=> 3-Oxododecanoyl-[acp] + CO2 + Acyl-carrier protein (R04963, EC 2.3.1.179, 2.3.1.41). Catalysed by 3-oxoacyl-[acyl-carrier-protein] synthase I: fabB; 3-oxoacyl-[acyl-carrier-protein] synthase II: fabF, J2J99_12890, J2J99_12895.
Step 18: 3-Oxododecanoyl-[acp] <=> (3R)-3-Hydroxydodecanoyl-[acyl-carrier protein]. (3R)-3-Hydroxydodecanoyl-[acyl-carrier protein] + NADP+ <=> 3-Oxododecanoyl-[acp] + NADPH + H+ (R04964, EC 1.1.1.100). Catalysed by 3-oxoacyl-[acyl-carrier protein] reductase: J2J99_05620, J2J99_06925, fabG, J2J99_20475, J2J99_24750, J2J99_27715, J2J99_31065.
Step 19: (3R)-3-Hydroxydodecanoyl-[acyl-carrier protein] <=> trans-Dodec-2-enoyl-[acp]. (3R)-3-Hydroxydodecanoyl-[acyl-carrier protein] <=> trans-Dodec-2-enoyl-[acp] + H2O (R04965, EC 4.2.1.59). Catalysed by 3-hydroxyacyl-[acyl-carrier protein] dehydratase / trans-2-decenoyl-[acyl-carrier protein] isomerase: fabA; 3-hydroxyacyl-[acyl-carrier-protein] dehydratase: fabZ, J2J99_12900.
Step 20: trans-Dodec-2-enoyl-[acp] <=> Dodecanoyl-[acyl-carrier protein]. Dodecanoyl-[acyl-carrier protein] + NAD+ <=> trans-Dodec-2-enoyl-[acp] + NADH + H+ (R04724, EC 1.3.1.9). Catalysed by enoyl-[acyl-carrier protein] reductase I: fabI. Alternatively: Dodecanoyl-[acyl-carrier protein] + NADP+ <=> trans-Dodec-2-enoyl-[acp] + NADPH + H+ (R04725, EC 1.3.1.10). Catalysed by enoyl-[acyl-carrier protein] reductase I: fabI.
Step 21: Dodecanoyl-[acyl-carrier protein] + Malonyl-[acyl-carrier protein] <=> 3-Oxotetradecanoyl-[acp]. Dodecanoyl-[acyl-carrier protein] + Malonyl-[acyl-carrier protein] <=> 3-Oxotetradecanoyl-[acp] + CO2 + Acyl-carrier protein (R04726, EC 2.3.1.179, 2.3.1.41). Catalysed by 3-oxoacyl-[acyl-carrier-protein] synthase I: fabB; 3-oxoacyl-[acyl-carrier-protein] synthase II: fabF, J2J99_12890, J2J99_12895.
Step 22: 3-Oxotetradecanoyl-[acp] <=> (3R)-3-Hydroxytetradecanoyl-[acyl-carrier protein]. (3R)-3-Hydroxytetradecanoyl-[acyl-carrier protein] + NADP+ <=> 3-Oxotetradecanoyl-[acp] + NADPH + H+ (R04566, EC 1.1.1.100). Catalysed by 3-oxoacyl-[acyl-carrier protein] reductase: J2J99_05620, J2J99_06925, fabG, J2J99_20475, J2J99_24750, J2J99_27715, J2J99_31065.
Step 23: (3R)-3-Hydroxytetradecanoyl-[acyl-carrier protein] <=> trans-Tetradec-2-enoyl-[acp]. (3R)-3-Hydroxytetradecanoyl-[acyl-carrier protein] <=> trans-Tetradec-2-enoyl-[acp] + H2O (R04568, EC 4.2.1.59). Catalysed by 3-hydroxyacyl-[acyl-carrier protein] dehydratase / trans-2-decenoyl-[acyl-carrier protein] isomerase: fabA; 3-hydroxyacyl-[acyl-carrier-protein] dehydratase: fabZ, J2J99_12900.
Step 24: trans-Tetradec-2-enoyl-[acp] <=> Tetradecanoyl-[acp]. Tetradecanoyl-[acp] + NAD+ <=> trans-Tetradec-2-enoyl-[acp] + NADH + H+ (R04966, EC 1.3.1.9). Catalysed by enoyl-[acyl-carrier protein] reductase I: fabI. Alternatively: Tetradecanoyl-[acp] + NADP+ <=> trans-Tetradec-2-enoyl-[acp] + NADPH + H+ (R04967, EC 1.3.1.10). Catalysed by enoyl-[acyl-carrier protein] reductase I: fabI.
Step 25: Tetradecanoyl-[acp] + Malonyl-[acyl-carrier protein] <=> 3-Oxohexadecanoyl-[acp]. Tetradecanoyl-[acp] + Malonyl-[acyl-carrier protein] <=> 3-Oxohexadecanoyl-[acp] + CO2 + Acyl-carrier protein (R04968, EC 2.3.1.179, 2.3.1.41). Catalysed by 3-oxoacyl-[acyl-carrier-protein] synthase I: fabB; 3-oxoacyl-[acyl-carrier-protein] synthase II: fabF, J2J99_12890, J2J99_12895.
Step 26: 3-Oxohexadecanoyl-[acp] <=> (3R)-3-Hydroxypalmitoyl-[acyl-carrier protein]. (3R)-3-Hydroxypalmitoyl-[acyl-carrier protein] + NADP+ <=> 3-Oxohexadecanoyl-[acp] + NADPH + H+ (R04543, EC 1.1.1.100). Catalysed by 3-oxoacyl-[acyl-carrier protein] reductase: J2J99_05620, J2J99_06925, fabG, J2J99_20475, J2J99_24750, J2J99_27715, J2J99_31065.
Step 27: (3R)-3-Hydroxypalmitoyl-[acyl-carrier protein] <=> trans-Hexadec-2-enoyl-[acp]. (3R)-3-Hydroxypalmitoyl-[acyl-carrier protein] <=> trans-Hexadec-2-enoyl-[acp] + H2O (R04544, EC 4.2.1.59). Catalysed by 3-hydroxyacyl-[acyl-carrier protein] dehydratase / trans-2-decenoyl-[acyl-carrier protein] isomerase: fabA; 3-hydroxyacyl-[acyl-carrier-protein] dehydratase: fabZ, J2J99_12900.
Step 28: trans-Hexadec-2-enoyl-[acp] <=> Hexadecanoyl-[acp]. Hexadecanoyl-[acp] + NAD+ <=> trans-Hexadec-2-enoyl-[acp] + NADH + H+ (R04969, EC 1.3.1.9). Catalysed by enoyl-[acyl-carrier protein] reductase I: fabI. Alternatively: Hexadecanoyl-[acp] + NADP+ <=> trans-Hexadec-2-enoyl-[acp] + NADPH + H+ (R04970, EC 1.3.1.10). Catalysed by enoyl-[acyl-carrier protein] reductase I: fabI.

Reaction sequence 2 (genes listed for only part of it)
Step 1: GTP <=> Formamidopyrimidine nucleoside triphosphate. GTP + H2O <=> Formamidopyrimidine nucleoside triphosphate (R00428, EC 3.5.4.16). Catalysed by GTP cyclohydrolase IA: folE (J2J99_11510).
Step 2: Formamidopyrimidine nucleoside triphosphate <=> 2,5-Diaminopyrimidine nucleoside triphosphate. Formamidopyrimidine nucleoside triphosphate + H2O <=> 2,5-Diaminopyrimidine nucleoside triphosphate + Formate (R05046, EC 3.5.4.16). Catalysed by GTP cyclohydrolase IA: folE.
Step 3: 2,5-Diaminopyrimidine nucleoside triphosphate <=> 2,5-Diamino-6-(5'-triphosphoryl-3',4'-trihydroxy-2'-oxopentyl)-amino-4-oxopyrimidine (R05048, EC 3.5.4.16). Catalysed by GTP cyclohydrolase IA: folE.
Step 4: 2,5-Diamino-6-(5'-triphosphoryl-3',4'-trihydroxy-2'-oxopentyl)-amino-4-oxopyrimidine <=> 7,8-Dihydroneopterin 3'-triphosphate. 7,8-Dihydroneopterin 3'-triphosphate + H2O <=> 2,5-Diamino-6-(5'-triphosphoryl-3',4'-trihydroxy-2'-oxopentyl)-amino-4-oxopyrimidine (R04639, EC 3.5.4.16). Catalysed by GTP cyclohydrolase IA: folE.
Step 5: 7,8-Dihydroneopterin 3'-triphosphate <=> Dihydroneopterin phosphate. Reaction R04638. No gene is listed for this step.
Step 6: Dihydroneopterin phosphate <=> 7,8-Dihydroneopterin. Reaction R04621. No gene is listed for this step.
  Alternative to steps 5-6: 7,8-Dihydroneopterin 3'-triphosphate <=> 7,8-Dihydroneopterin. 7,8-Dihydroneopterin 3'-triphosphate + 3 H2O <=> 7,8-Dihydroneopterin + 3 Orthophosphate (R04620, EC 3.1.3.1). Catalysed by alkaline phosphatase D: J2J99_11170.
Step 7: 7,8-Dihydroneopterin <=> 6-(Hydroxymethyl)-7,8-dihydropterin. 7,8-Dihydroneopterin <=> Glycolaldehyde + 6-(Hydroxymethyl)-7,8-dihydropterin (R03504, EC 4.1.2.25). Catalysed by 7,8-dihydroneopterin aldolase/epimerase/oxygenase: folB (J2J99_12180).
Step 8: 6-(Hydroxymethyl)-7,8-dihydropterin <=> 6-Hydroxymethyl-7,8-dihydropterin diphosphate. ATP + 6-(Hydroxymethyl)-7,8-dihydropterin <=> AMP + 6-Hydroxymethyl-7,8-dihydropterin diphosphate (R03503, EC 2.7.6.3). Catalysed by 2-amino-4-hydroxy-6-hydroxymethyldihydropteridine diphosphokinase: folK (J2J99_12175).
Step 9: From the product of step 7: 6-(Hydroxymethyl)-7,8-dihydropterin <=> Dihydropteroate. 6-(Hydroxymethyl)-7,8-dihydropterin + 4-Aminobenzoate <=> Dihydropteroate + H2O (R03066, EC 2.5.1.15). Catalysed by dihydropteroate synthase: folP (J2J99_12185).
Step 10: From the product of step 8: 6-Hydroxymethyl-7,8-dihydropterin diphosphate <=> Dihydropteroate. 6-Hydroxymethyl-7,8-dihydropterin diphosphate + 4-Aminobenzoate <=> Diphosphate + Dihydropteroate (R03067, EC 2.5.1.15). Catalysed by dihydropteroate synthase: folP.
Step 11: Dihydropteroate <=> Dihydrofolate. ATP + Dihydropteroate + L-Glutamate <=> ADP + Orthophosphate + Dihydrofolate (R02237, EC 6.3.2.12, 6.3.2.17). Catalysed by dihydrofolate synthase / folylpolyglutamate synthase: J2J99_00125.
Step 12: Dihydrofolate <=> Tetrahydrofolate. Tetrahydrofolate + NAD+ <=> Dihydrofolate + NADH + H+ (R00936, EC 1.5.1.3). Catalysed by dihydrofolate reductase: J2J99_14730. Alternatively: Tetrahydrofolate + NADP+ <=> Dihydrofolate + NADPH + H+ (R00939, EC 1.5.1.3). Catalysed by dihydrofolate reductase: J2J99_14730.

Reaction sequence 3
Step 1: beta-D-Glucose 6-phosphate <=> D-Glucono-1,5-lactone 6-phosphate. beta-D-Glucose 6-phosphate + NADP+ <=> D-Glucono-1,5-lactone 6-phosphate + NADPH + H+ (R02736, EC 1.1.1.363, 1.1.1.49). Catalysed by glucose-6-phosphate 1-dehydrogenase: zwf (J2J99_03715), J2J99_06210. Alternatively: beta-D-Glucose 6-phosphate + NAD+ <=> D-Glucono-1,5-lactone 6-phosphate + NADH + H+ (R10907, EC 1.1.1.363). Catalysed by glucose-6-phosphate 1-dehydrogenase: zwf, J2J99_06210.
Step 2: D-Glucono-1,5-lactone 6-phosphate <=> 6-Phospho-D-gluconate. D-Glucono-1,5-lactone 6-phosphate + H2O <=> 6-Phospho-D-gluconate (R02035, EC 3.1.1.31). Catalysed by 6-phosphogluconolactonase: pgl (J2J99_03710).
Step 3: 6-Phospho-D-gluconate <=> D-Ribulose 5-phosphate. 6-Phospho-D-gluconate + NADP+ <=> D-Ribulose 5-phosphate + CO2 + NADPH + H+ (R01528, EC 1.1.1.44). Catalysed by 6-phosphogluconate dehydrogenase: gndA (J2J99_12855), gnd (J2J99_18480). Alternatively: 6-Phospho-D-gluconate + NAD+ <=> D-Ribulose 5-phosphate + CO2 + NADH + H+ (R10221, EC 1.1.1.343). Catalysed by 6-phosphogluconate dehydrogenase: gndA, gnd.
Step 4: D-Ribulose 5-phosphate <=> D-Xylulose 5-phosphate (R01529, EC 5.1.3.1). Catalysed by ribulose-phosphate 3-epimerase: J2J99_11905.
Step 5: From the product of step 3: D-Ribulose 5-phosphate <=> D-Ribose 5-phosphate. D-Ribose 5-phosphate <=> D-Ribulose 5-phosphate (R01056, EC 5.3.1.6). Catalysed by ribose 5-phosphate isomerase A: rpiA (J2J99_12375).
Step 6: D-Ribose 5-phosphate + D-Xylulose 5-phosphate <=> Sedoheptulose 7-phosphate + D-Glyceraldehyde 3-phosphate. Sedoheptulose 7-phosphate + D-Glyceraldehyde 3-phosphate <=> D-Ribose 5-phosphate + D-Xylulose 5-phosphate (R01641, EC 2.2.1.1). Catalysed by transketolase: J2J99_12470, J2J99_12475, tkt (J2J99_18525).
Step 7: Sedoheptulose 7-phosphate + D-Glyceraldehyde 3-phosphate <=> D-Erythrose 4-phosphate + D-Fructose 6-phosphate (R08575, EC 2.2.1.2). Catalysed by transaldolase: tal (J2J99_19470).
Step 8: D-Erythrose 4-phosphate + D-Xylulose 5-phosphate <=> D-Fructose 6-phosphate + D-Glyceraldehyde 3-phosphate. D-Fructose 6-phosphate + D-Glyceraldehyde 3-phosphate <=> D-Erythrose 4-phosphate + D-Xylulose 5-phosphate (R01067, EC 2.2.1.1). Catalysed by transketolase: J2J99_12470, J2J99_12475, tkt.
Step 9: D-Fructose 6-phosphate <=> alpha-D-Glucose 6-phosphate. alpha-D-Glucose 6-phosphate <=> D-Fructose 6-phosphate (R13199, EC 5.3.1.9). Catalysed by glucose-6-phosphate isomerase: pgi (J2J99_02550).
Step 10: alpha-D-Glucose 6-phosphate <=> beta-D-Glucose 6-phosphate (R02739, EC 5.3.1.9). Catalysed by glucose-6-phosphate isomerase: pgi.

Reaction sequence 4
Step 1: Acetyl-CoA + Oxaloacetate <=> Citrate. Citrate + CoA <=> Acetyl-CoA + H2O + Oxaloacetate (R00351, EC 2.3.3.1). Catalysed by citrate synthase: gltA (J2J99_10080), J2J99_11410, J2J99_11415.
Step 2: Citrate <=> Isocitrate. Citrate <=> cis-Aconitate + H2O (R01325, EC 4.2.1.3). Catalysed by aconitate hydratase A / 2-methylisocitrate dehydratase: acnA (J2J99_20980). Then: Isocitrate <=> cis-Aconitate + H2O (R01900, EC 4.2.1.3). Catalysed by aconitate hydratase A / 2-methylisocitrate dehydratase: acnA. Alternatively: Citrate <=> Isocitrate (R01324, EC 4.2.1.3). Catalysed by aconitate hydratase A / 2-methylisocitrate dehydratase: acnA.
Step 3: Isocitrate <=> 2-Oxoglutarate. Isocitrate + NADP+ <=> Oxalosuccinate + NADPH + H+ (R01899, EC 1.1.1.42). Catalysed by isocitrate dehydrogenase: J2J99_12095, J2J99_30405. Then: Oxalosuccinate <=> 2-Oxoglutarate + CO2 (R00268, EC 1.1.1.42). Catalysed by isocitrate dehydrogenase: J2J99_12095, J2J99_30405. Alternatively: Isocitrate + NADP+ <=> 2-Oxoglutarate + CO2 + NADPH + H+ (R00267, EC 1.1.1.42). Catalysed by isocitrate dehydrogenase: J2J99_12095, J2J99_30405.
Step 4: 2-Oxoglutarate + Enzyme N6-(lipoyl)lysine => [Dihydrolipoyllysine-residue succinyltransferase] S-succinyldihydrolipoyllysine. 2-Oxoglutarate + Thiamin diphosphate <=> 3-Carboxy-1-hydroxypropyl-ThPP + CO2 (R00621, EC 1.2.4.2). Catalysed by 2-oxoglutarate dehydrogenase E1 component: J2J99_20625. Then: 3-Carboxy-1-hydroxypropyl-ThPP + Enzyme N6-(lipoyl)lysine <=> [Dihydrolipoyllysine-residue succinyltransferase] S-succinyldihydrolipoyllysine + Thiamin diphosphate (R03316, EC 1.2.4.2). Catalysed by 2-oxoglutarate dehydrogenase E1 component: J2J99_20625. Alternatively: 2-Oxoglutarate + Enzyme N6-(lipoyl)lysine <=> [Dihydrolipoyllysine-residue succinyltransferase] S-succinyldihydrolipoyllysine + CO2 (R01700, EC 1.2.4.2). Catalysed by 2-oxoglutarate dehydrogenase E1 component: J2J99_20625.
Step 5: [Dihydrolipoyllysine-residue succinyltransferase] S-succinyldihydrolipoyllysine => Succinyl-CoA + Enzyme N6-(dihydrolipoyl)lysine. Succinyl-CoA + Enzyme N6-(dihydrolipoyl)lysine <=> CoA + [Dihydrolipoyllysine-residue succinyltransferase] S-succinyldihydrolipoyllysine (R02570, EC 2.3.1.61). Catalysed by 2-oxoglutarate dehydrogenase E2 component (dihydrolipoamide succinyltransferase): odhB (J2J99_20615).
Step 6: Enzyme N6-(dihydrolipoyl)lysine <=> Enzyme N6-(lipoyl)lysine. Enzyme N6-(dihydrolipoyl)lysine + NAD+ <=> Enzyme N6-(lipoyl)lysine + NADH + H+ (R07618, EC 1.8.1.4). Catalysed by dihydrolipoyl dehydrogenase: lpdA (J2J99_10140), J2J99_20590, lpdA (J2J99_24695).
Step 7: Succinyl-CoA <=> Succinate. ATP + Succinate + CoA <=> ADP + Orthophosphate + Succinyl-CoA (R00405, EC 6.2.1.5). Catalysed by succinyl-CoA synthetase alpha subunit: sucD (J2J99_20630); succinyl-CoA synthetase beta subunit: sucC (J2J99_20640).
Step 8: Succinate <=> Fumarate. Quinone + Succinate <=> Hydroquinone + Fumarate (R02164, EC 1.3.5.1). Catalysed by succinate dehydrogenase flavoprotein subunit: J2J99_20675; succinate dehydrogenase iron-sulfur subunit: J2J99_20670; succinate dehydrogenase cytochrome b subunit: sdhC (J2J99_20685); succinate dehydrogenase membrane anchor subunit: sdhD (J2J99_20680).
Step 9: Fumarate <=> (S)-Malate. (S)-Malate <=> Fumarate + H2O (R01082, EC 4.2.1.2). Catalysed by fumarate hydratase, class I: J2J99_12400; fumarate hydratase, class II: fumC (J2J99_12395).
Step 10: (S)-Malate <=> Oxaloacetate. (S)-Malate + NAD+ <=> Oxaloacetate + NADH + H+ (R00342, EC 1.1.1.37). Catalysed by malate dehydrogenase: mdh (J2J99_20645).

Reaction sequence 5
Step 1: Pyruvate <=> (S)-2-Acetolactate. (S)-2-Acetolactate + CO2 <=> 2 Pyruvate (R00226, EC 2.2.1.6). Catalysed by acetolactate synthase I/II/III large subunit: J2J99_03800, J2J99_14680, J2J99_15160, J2J99_24150, J2J99_25170; acetolactate synthase I/III small subunit: ilvN (J2J99_14675).
Step 2: (S)-2-Acetolactate <=> 3-Hydroxy-3-methyl-2-oxobutanoic acid (R05071, EC 1.1.1.86). Catalysed by ketol-acid reductoisomerase: ilvC (J2J99_14445).
Step 3: 3-Hydroxy-3-methyl-2-oxobutanoic acid => (R)-2,3-Dihydroxy-3-methylbutanoate. (R)-2,3-Dihydroxy-3-methylbutanoate + NADP+ <=> 3-Hydroxy-3-methyl-2-oxobutanoic acid + NADPH + H+ (R04440, EC 1.1.1.86). Catalysed by ketol-acid reductoisomerase: ilvC.
  Alternative to steps 2-3: (S)-2-Acetolactate => (R)-2,3-Dihydroxy-3-methylbutanoate. (R)-2,3-Dihydroxy-3-methylbutanoate + NADP+ <=> (S)-2-Acetolactate + NADPH + H+ (R04439, EC 1.1.1.86). Catalysed by ketol-acid reductoisomerase: ilvC.
Step 4: (R)-2,3-Dihydroxy-3-methylbutanoate <=> 3-Methyl-2-oxobutanoic acid. (R)-2,3-Dihydroxy-3-methylbutanoate <=> 3-Methyl-2-oxobutanoic acid + H2O (R04441, EC 4.2.1.9). Catalysed by dihydroxy-acid dehydratase: ilvD (J2J99_08725).
Step 5: 3-Methyl-2-oxobutanoic acid <=> L-Valine. L-Valine + 2-Oxoglutarate <=> 3-Methyl-2-oxobutanoic acid + L-Glutamate (R01214, EC 2.6.1.42). Catalysed by branched-chain amino acid aminotransferase: J2J99_06320, J2J99_14435.
Step 6: New starting compound: 2-Oxobutanoate <=> (S)-2-Aceto-2-hydroxybutanoate. Pyruvate + 2-Oxobutanoate <=> (S)-2-Aceto-2-hydroxybutanoate + CO2 (R08648, EC 2.2.1.6). Catalysed by acetolactate synthase I/II/III large subunit: J2J99_03800, J2J99_14680, J2J99_15160, J2J99_24150, J2J99_25170; acetolactate synthase I/III small subunit: ilvN.
Step 7: (S)-2-Aceto-2-hydroxybutanoate <=> (R)-3-Hydroxy-3-methyl-2-oxopentanoate (R05069, EC 1.1.1.86). Catalysed by ketol-acid reductoisomerase: ilvC.
Step 8: (R)-3-Hydroxy-3-methyl-2-oxopentanoate => (R)-2,3-Dihydroxy-3-methylpentanoate. (R)-2,3-Dihydroxy-3-methylpentanoate + NADP+ <=> (R)-3-Hydroxy-3-methyl-2-oxopentanoate + NADPH + H+ (R05068, EC 1.1.1.86). Catalysed by ketol-acid reductoisomerase: ilvC.
Step 9: (R)-2,3-Dihydroxy-3-methylpentanoate <=> (S)-3-Methyl-2-oxopentanoic acid. (R)-2,3-Dihydroxy-3-methylpentanoate <=> (S)-3-Methyl-2-oxopentanoic acid + H2O (R05070, EC 4.2.1.9). Catalysed by dihydroxy-acid dehydratase: ilvD.
Step 10: (S)-3-Methyl-2-oxopentanoic acid <=> L-Isoleucine. L-Isoleucine + 2-Oxoglutarate <=> (S)-3-Methyl-2-oxopentanoic acid + L-Glutamate (R02199, EC 2.6.1.42). Catalysed by branched-chain amino acid aminotransferase: J2J99_06320, J2J99_14435.

Reaction sequence 6
Step 1: 5-Phospho-alpha-D-ribose 1-diphosphate + L-Glutamine <=> 5-Phosphoribosylamine. 5-Phosphoribosylamine + Diphosphate + L-Glutamate <=> L-Glutamine + 5-Phospho-alpha-D-ribose 1-diphosphate + H2O (R01072, EC 2.4.2.14). Catalysed by amidophosphoribosyltransferase: J2J99_07385.
Step 2: 5-Phosphoribosylamine <=> 5'-Phosphoribosylglycinamide. ATP + 5-Phosphoribosylamine + Glycine <=> ADP + Orthophosphate + 5'-Phosphoribosylglycinamide (R04144, EC 6.3.4.13). Catalysed by phosphoribosylamine---glycine ligase: purD (J2J99_04695).
Step 3: 5'-Phosphoribosylglycinamide <=> 5'-Phosphoribosyl-N-formylglycinamide. 10-Formyltetrahydrofolate + 5'-Phosphoribosylglycinamide <=> Tetrahydrofolate + 5'-Phosphoribosyl-N-formylglycinamide (R04325, EC 2.1.2.2). Catalysed by phosphoribosylglycinamide formyltransferase 1: J2J99_07650.
Step 4: 5'-Phosphoribosyl-N-formylglycinamide <=> 2-(Formamido)-N1-(5'-phosphoribosyl)acetamidine. ATP + 5'-Phosphoribosyl-N-formylglycinamide + L-Glutamine + H2O <=> ADP + Orthophosphate + 2-(Formamido)-N1-(5'-phosphoribosyl)acetamidine + L-Glutamate (R04463, EC 6.3.5.3). Catalysed by phosphoribosylformylglycinamidine synthase subunit PurS: purS (J2J99_11965); phosphoribosylformylglycinamidine synthase subunit PurQ / glutaminase: purQ (J2J99_11975); phosphoribosylformylglycinamidine synthase subunit PurL: purL (J2J99_12000).
Step 5: 2-(Formamido)-N1-(5'-phosphoribosyl)acetamidine <=> Aminoimidazole ribotide. ATP + 2-(Formamido)-N1-(5'-phosphoribosyl)acetamidine <=> ADP + Orthophosphate + Aminoimidazole ribotide (R04208, EC 6.3.3.1). Catalysed by phosphoribosylformylglycinamidine cyclo-ligase: J2J99_07655.
Step 6: Aminoimidazole ribotide <=> 5-Carboxyamino-1-(5-phospho-D-ribosyl)imidazole. ATP + Aminoimidazole ribotide + HCO3- <=> ADP + Orthophosphate + 5-Carboxyamino-1-(5-phospho-D-ribosyl)imidazole (R07404, EC 6.3.4.18). Catalysed by 5-(carboxyamino)imidazole ribonucleotide synthase: J2J99_18715.
Step 7: 5-Carboxyamino-1-(5-phospho-D-ribosyl)imidazole <=> 1-(5-Phospho-D-ribosyl)-5-amino-4-imidazolecarboxylate (R07405, EC 5.4.99.18). Catalysed by 5-(carboxyamino)imidazole ribonucleotide mutase: purE (J2J99_18710).
Step 8: 1-(5-Phospho-D-ribosyl)-5-amino-4-imidazolecarboxylate <=> 1-(5'-Phosphoribosyl)-5-amino-4-(N-succinocarboxamide)-imidazole. ATP + 1-(5-Phospho-D-ribosyl)-5-amino-4-imidazolecarboxylate + L-Aspartate <=> ADP + Orthophosphate + 1-(5'-Phosphoribosyl)-5-amino-4-(N-succinocarboxamide)-imidazole (R04591, EC 6.3.2.6). Catalysed by phosphoribosylaminoimidazole-succinocarboxamide synthase: J2J99_11960, J2J99_17765.
Step 9: 1-(5'-Phosphoribosyl)-5-amino-4-(N-succinocarboxamide)-imidazole <=> 1-(5'-Phosphoribosyl)-5-amino-4-imidazolecarboxamide. 1-(5'-Phosphoribosyl)-5-amino-4-(N-succinocarboxamide)-imidazole <=> Fumarate + 1-(5'-Phosphoribosyl)-5-amino-4-imidazolecarboxamide (R04559, EC 4.3.2.2). Catalysed by adenylosuccinate lyase: J2J99_11920.
Step 10: 1-(5'-Phosphoribosyl)-5-amino-4-imidazolecarboxamide <=> 1-(5'-Phosphoribosyl)-5-formamido-4-imidazolecarboxamide. 10-Formyltetrahydrofolate + 1-(5'-Phosphoribosyl)-5-amino-4-imidazolecarboxamide <=> Tetrahydrofolate + 1-(5'-Phosphoribosyl)-5-formamido-4-imidazolecarboxamide (R04560, EC 2.1.2.3). Catalysed by phosphoribosylaminoimidazolecarboxamide formyltransferase / IMP cyclohydrolase: purH (J2J99_21880).
Step 11: 1-(5'-Phosphoribosyl)-5-formamido-4-imidazolecarboxamide <=> IMP. IMP + H2O <=> 1-(5'-Phosphoribosyl)-5-formamido-4-imidazolecarboxamide (R01127, EC 3.5.4.10). Catalysed by phosphoribosylaminoimidazolecarboxamide formyltransferase / IMP cyclohydrolase: purH.

Reaction sequence 7
Step 1: Uroporphyrinogen III <=> Precorrin 2. 2 S-Adenosyl-L-methionine + Uroporphyrinogen III <=> 2 S-Adenosyl-L-homocysteine + Precorrin 2 (R03194, EC 2.1.1.107). Catalysed by uroporphyrin-III C-methyltransferase / precorrin-2 dehydrogenase / sirohydrochlorin ferrochelatase: cobA (J2J99_10305); uroporphyrin-III C-methyltransferase: cobA (J2J99_12940).
Step 2: Precorrin 2 <=> Precorrin 3A. S-Adenosyl-L-methionine + Precorrin 2 <=> S-Adenosyl-L-homocysteine + Precorrin 3A + H+ (R03948, EC 2.1.1.130). Catalysed by precorrin-2/cobalt-factor-2 C20-methyltransferase: J2J99_29205.
Step 3: Precorrin 3A <=> Precorrin 3B. Precorrin 3A + Oxygen + NADH + H+ <=> Precorrin 3B + NAD+ + H2O (R05217, EC 1.14.13.83). Catalysed by precorrin-3B synthase: cobG (J2J99_29215).
Step 4: Precorrin 3B <=> Precorrin 4. S-Adenosyl-L-methionine + Precorrin 3B <=> S-Adenosyl-L-homocysteine + Precorrin 4 (R05180, EC 2.1.1.131). Catalysed by precorrin-3B C17-methyltransferase / cobalt-factor III methyltransferase: J2J99_29200.
Step 5: Precorrin 4 <=> Precorrin 5. S-Adenosyl-L-methionine + Precorrin 4 <=> S-Adenosyl-L-homocysteine + Precorrin 5 (R05181, EC 2.1.1.133). Catalysed by precorrin-4/cobalt-precorrin-4 C11-methyltransferase: cobM (J2J99_29185).

Name of this pathway: Metabolic pathways - Rhizobium binae
KEGG pathway rbq01100
Class: Pathway map
